Organism: Saccharomyces cerevisiae
Category: Metabolite Pathway / Metabolic

Reactions:
1. Hydrogen Ion + Glycerone phosphate + NADPH => NADP + Glycerol 3-phosphate
2. (2E)-Hexadecenoyl-CoA + Glycerol 3-phosphate => Coenzyme A + 1-palmitoylglycerol 3-phosphate; catalyst: Glycerol-3-phosphate O-acyltransferase (GPT2, SCT1)
3. Palmityl-CoA + 1-palmitoylglycerol 3-phosphate => Coenzyme A + PA(10:0/14:1(9Z)); catalyst: oleoyl-CoA: lysophosphatidate acyltransferase (LOA1, ALE1, TGL4, SLC1, TGL5)
4. Transport: PA(10:0/14:1(9Z)) [Endoplasmic Reticulum] => PA(10:0/14:1(9Z)) [Mitochondrial Outer Membrane]; transporter: ERMES COMPLEX (MMM1, MDM12, MDM10, MDM34)
5. Transport: PA(10:0/14:1(9Z)) [Mitochondrial Outer Membrane] => PA(10:0/14:1(9Z)) [Inner Membrane]; transporter: Ups1/Mdm35p heterodimer (UPS1, MDM35)
6. Cytidine triphosphate + PA(10:0/14:1(9Z)) + Hydrogen Ion => CDP-DG(10:0/14:1(9Z)) + Pyrophosphate; catalyst: Phosphatidate cytidylyltransferase (CDS1, TAM41); EC 2.7.7.41
7. CDP-DG(10:0/14:1(9Z)) + Glycerol 3-phosphate => Cytidine monophosphate + PGP(16:0/16:0) + Hydrogen Ion; catalyst: CDP-diacylglycerol--glycerol-3-phosphate 3-phosphatidyltransferase (PGS1); EC 2.7.8.5
8. Water + PGP(16:0/16:0) => PG(16:0/16:0) + Phosphate; catalyst: Phosphatidylglycerophosphatase GEP4, mitochondrial (GEP4); EC 3.1.3.27
9. PG(16:0/16:0) + CDP-DG(18:1(9Z)/28:0) => Cytidine monophosphate + Hydrogen Ion + CL(10:0/14:1(9Z)/18:1(9Z)/28:0); catalyst: Cardiolipin synthase (CMP-forming) (CRD1); EC 2.7.8.41
10. CL(10:0/14:1(9Z)/18:1(9Z)/28:0) => CL(10:0/14:1(9Z)/18:1(9Z)/28:0) (the change is not specified)
11. CL(10:0/14:1(9Z)/18:1(9Z)/28:0) => 1-MLCL(0:0/10:0/14:1(9Z)/18:1(9Z)); catalyst: lipase Cldp1 (CENPK1137D_3078)
12. 1-MLCL(0:0/10:0/14:1(9Z)/18:1(9Z)) => 2-MLCL(10:0/14:1(9Z)/18:1(9Z)/0:0)
13. 2-MLCL(10:0/14:1(9Z)/18:1(9Z)/0:0) => 2-MLCL(10:0/14:1(9Z)/18:1(9Z)/0:0) (the change is not specified)
14. 2-MLCL(10:0/14:1(9Z)/18:1(9Z)/0:0) => CL(10:0/14:1(9Z)/18:1(9Z)/28:0); catalyst: transacylase Taz1p (CENPK1137D_1833)

Proteins:
Glycerol-3-phosphate O-acyltransferase 2 (GPT2, P36148); Glycerol-3-phosphate O-acyltransferase 1 (SCT1, P32784); acyl-CoA:lyso-phospholipid acyltransferase (ALE1, Q08548); Probable 1-acyl-sn-glycerol-3-phosphate acyltransferase (SLC1, P33333); Lipase 4 (TGL4, P36165); Lysophosphatidic acid:oleoyl-CoA acyltransferase 1 (LOA1, Q06508); Lipase 5 (TGL5, Q12043); CDP-diacylglycerol--glycerol-3-phosphate 3-phosphatidyltransferase (PGS1, P25578); Phosphatidate cytidylyltransferase, mitochondrial (TAM41, P53230); Phosphatidylglycerophosphatase GEP4, mitochondrial (GEP4, P38812); Protein UPS1, mitochondrial (UPS1, Q05776); Mitochondrial distribution and morphology protein 34 (MDM34, P53083); Phosphatidate cytidylyltransferase (CDS1, P38221); Mitochondrial distribution and morphology protein 35 (MDM35, O60200); Maintenance of mitochondrial morphology protein 1 (MMM1, P41800); Mitochondrial distribution and morphology protein 10 (MDM10, P18409); Mitochondrial distribution and morphology protein 12 (MDM12, Q92328); Cardiolipin synthase (CMP-forming) (CRD1, Q07560); lipase Cldp1 (CENPK1137D_3078, N1P9W4); transacylase Taz1p (CENPK1137D_1833, N1NWI7)

Metabolites:
(2E)-Hexadecenoyl-CoA; 1-MLCL(0:0/10:0/14:1(9Z)/18:1(9Z)); 1-palmitoylglycerol 3-phosphate; 2-MLCL(10:0/14:1(9Z)/18:1(9Z)/0:0); CDP-DG(10:0/14:1(9Z)); CDP-DG(18:1(9Z)/28:0); CL(10:0/14:1(9Z)/18:1(9Z)/28:0); Coenzyme A; Cytidine monophosphate; Cytidine triphosphate; Glycerol 3-phosphate; Glycerone phosphate; Hydrogen Ion; NADP; NADPH; PA(10:0/14:1(9Z)); PG(16:0/16:0); PGP(16:0/16:0); Palmityl-CoA; Phosphate; Pyrophosphate; Water

Summary:
The biosynthesis of cardiolipin (CL) begins in the endoplasmic reticulum. Glycerone phosphate interacts with an NADPH resulting in the release of NADP and glycerol 3-phosphate. Glycerol 3-phosphate reacts with glycerol-3-phosphate O-acyltransferase resulting in the release of 1-acyl-sn-glycerol 3-phosphate (lysophosphatidic acid or LysoPA). The resulting compound reacts with an acyl-CoA via lysophosphatidate acyltransferase, resulting in the release of a phosphatidic acid (PA or 1,2-diacyl-sn-glycerol 3-phosphate). Phosphatidic acid is transported to the mitochondrial outer membrane. Once in, it gets transported into the mitochondrial inner membrane. The phosphatidic acid reacts with cytidine triphosphate through a phosphatidate cytidyltransferase resulting in the release of a CDP-diacylglycerol (CDP-DG). The resulting compound reacts with a glycerol 3-phosphate through a CDP-diacylglycerol-glycerol-3-phosphate 3-phosphatidyltransferase resulting in the release of cytidine monophosphate and phosphatidylglycerophosphate (PGP). PGP reacts with phosphatidylglycerophosphatase GEP4 resulting in the release of phosphatidylglycerol (PG). PG reacts with a CDP-DG through a cardiolipin synthase resulting in the release of CL and cytidine monophosphate. Cardiolipin remodelling begins with the removal of an acyl chain to form 1-monolysocardiolipin (1-MLCL) via the lipase Cld1p. This is followed by the enzyme Taz1p transferring an acyl chain from a phospholipid (e.g. phosphatidylcholine) to reform cardiolipin.

References:
PMID 8196651, PMID 7961476, PMID 15210723, PMID 7476212, PMID 8789261, PMID 9169874, PMID 11544256, PMID 8196765, PMID 24374639, PMID 7608137, PMID 1332308, PMID 8972579, PMID 8203164

Pathway: Cardiolipin Biosynthesis CL(10:0/14:1(9Z)/18:1(9Z)/28:0) (SMP0003866, PW004664)